One subsystem of iMO1086 (pauljensen/metdraw), a genome-scale metabolic model of Pseudomonas aeruginosa PAO1: 49 reactions and 85 genes.

1. (S)-3-Hydroxydodecanoyl-CoA:NAD+ oxidoreductase
   (S)-3-Hydroxydodecanoyl-CoA + NAD+ <=> H+ + 3-Oxododecanoyl-CoA + NADH  (cytoplasm)
   Genes: faoA or PA5188 or cdhA or PA2554

2. Isocitrate:NADP+ oxidoreductase (decarboxylating)
   Isocitrate + NADP+ <=> CO2 + 2-Oxoglutarate + NADPH  (cytoplasm)
   Genes: icd or idh

3. L-Alanine:2-oxoglutarate aminotransferase
   L-Alanine + 2-Oxoglutarate <=> L-Glutamate + Pyruvate  (cytoplasm)
   Genes: PA2828

4. L-Alanine:3-oxopropanoate aminotransferase
   L-Alanine + 3-Oxopropanoate <=> Pyruvate + beta-Alanine  (cytoplasm)
   Genes: PA0132

5. Taurine, 2-oxoglutarate:O2 oxidoreductase (sulfite-forming)
   Oxygen + Taurine + 2-Oxoglutarate => Sulfite + CO2 + Succinate + H+ + Aminoacetaldehyde  (cytoplasm)
   Genes: PA2310 or tauD

6. ATP:polyphosphate phosphotransferase
   Pyrophosphate + ATP <=> ADP + Inorganic triphosphate  (cytoplasm)
   Genes: ppk

7. 5,10-Methenyltetrahydrofolate 5-hydrolase(decyclizing)
   H2O + 5,10-Methenyltetrahydrofolate <=> 10-Formyltetrahydrofolate  (cytoplasm)
   Genes: folD

8. L-Alanine racemase
   L-Alanine <=> D-Alanine  (cytoplasm)
   Genes: alr or dadX

9. Succinyl-CoA:L-arginine N2-succinyltransferase
   Succinyl-CoA + L-Arginine <=> N2-Succinyl-L-arginine + H+ + CoA  (cytoplasm)
   Genes: aruG or aruF

10. L-Glutamate-5-semialdehyde:NADP+ 5-oxidoreductase (phosphorylationg)
   L-Glutamate 5-semialdehyde + Orthophosphate + NADP+ <=> L-Glutamyl 5-phosphate + NADPH + H+  (cytoplasm)
   Genes: proA

11. arsenate reductase
   Arsenate ion + glutaredoxin (reduced) <=> glutaredoxin (disulfide) + Arsenite  (cytoplasm)
   Genes: PA0950 or arsC

12. UDPMurAc(oyl-L-Ala-D-gamma-Glu-L-Lys-D-Ala-D-Ala):undecaprenyl-phosphate phospho-N-acetylmuramoyl-pentapeptide-transferase
   Undecaprenyl phosphate + UDP-N-acetylmuramoyl-L-alanyl-D-glutamyl-L-lysyl-D-alanyl-D-alanine <=> UMP + Undecaprenyl-diphospho-N-acetylmuramoyl-L-alanyl-D-glutamyl-L-lysyl-D-alanyl-D-alanine  (cytoplasm)
   Genes: mraY

13. cobalt-precorrin-4 methyltransferase
   S-Adenosyl-L-methionine + Cobalt-precorrin 4 <=> Cobalt-precorrin 5 + H+ + S-Adenosyl-L-homocysteine  (cytoplasm)
   Genes: cobM

14. Octanoyl-CoA:acetyl-CoA C-acyltransferase
   Acetyl-CoA + Octanoyl-CoA <=> 3-Oxodecanoyl-CoA + CoA  (cytoplasm)
   Genes: PA2940 or foaB

15. Tetradecanoyl-CoA:(acceptor) 2,3-oxidoreductase
   FAD + Tetradecanoyl-CoA => FADH2 + trans-Tetradec-2-enoyl-CoA  (cytoplasm)
   Genes: PA2552 or PA2550 or PA2815

16. 2-Hydroxybutane-1,2,3-tricarboxylate hydro-lyase
   2-Methylcitrate => H2O + (Z)-But-2-ene-1,2,3-tricarboxylate  (cytoplasm)
   Genes: prpD

17. (3R)-3-Hydroxy-cis-octadec-11-enoyl-[acyl-carrier-protein] hydro-lyase
   R-3-hydroxy-(11Z)-octadecenoyl-ACP => H2O + trans,cis-octadec-2,11-dienoyl-acp  (cytoplasm)
   Genes: fabA or fabZ

18. Hydroxymethylbilane hydro-lyase(cyclizing)
   Hydroxymethylbilane => H2O + Uroporphyrinogen III  (cytoplasm)
   Genes: hemD

19. PYAM5PO
   H2O + Oxygen + Pyridoxamine phosphate => Pyridoxal phosphate + NH4+ + H2O2  (cytoplasm)
   Genes: pdxH

20. Octanoyl-[acyl-carrier protein]:malonyl-CoA C-acyltransferase(decarboxylating, oxoacyl- and enoyl-reducing and thioester-hydrolysing)
   trans-Oct-2-enoyl-[acp] + H+ + NADH => Octanoyl-[acyl-carrier protein] + NAD+  (cytoplasm)
   Genes: fabI

21. sn-Glycerol-3-phosphate:(acceptor) 2-oxidoreductase
   FAD + sn-Glycerol 3-phosphate => Dihydroxyacetone phosphate + FADH2  (cytoplasm)
   Genes: PA3025 or glpD

22. Isocitrate glyoxylate-lyase
   Isocitrate => Glyoxylate + Succinate  (cytoplasm)
   Genes: aceA

23. ILEabc
   L-Isoleucine [extracellular] + H2O [cytoplasm] + ATP [cytoplasm] => ADP [cytoplasm] + Orthophosphate [cytoplasm] + L-Isoleucine [cytoplasm] + H+ [cytoplasm]
   Genes: (braG or braF or PA4861 or PA4862 or PA4909 or PA4910) and (braE or braD or PA4859 or PA4860 or PA4911 or PA4912) and (braC or PA4913)

24. IMP:NAD+ oxidoreductase
   H2O + IMP + NAD+ => H+ + Xanthosine 5'-phosphate + NADH  (cytoplasm)
   Genes: guaB

25. UDPglucose:NAD+ oxidoreductase
   H2O + UDPglucose + 2 NAD+ => UDPglucuronate + 3 H+ + 2 NADH  (cytoplasm)
   Genes: PA3559

26. D-mannitol transport via ABC system
   Mannitol [extracellular] + H2O [cytoplasm] + ATP [cytoplasm] => ADP [cytoplasm] + Mannitol [cytoplasm] + Orthophosphate [cytoplasm] + H+ [cytoplasm]
   Genes: PA2341 or PA2338 or PA2340 or PA2339

27. 2-Hexaprenyl-3-methyl-6-methoxy-1,4-benzoquinone + Oxygen +NADPH >=<2-Hexaprenyl-3-methyl-5-hydroxy-6-methoxy-1,4-benzoquinone +NADP+ + H2O
   Oxygen + NADPH + 2-Hexaprenyl-3-methyl-6-methoxy-1,4-benzoquinone + H+ => H2O + NADP+ + 2-Hexaprenyl-3-methyl-5-hydroxy-6-methoxy-1,4-benzoquinone  (cytoplasm)
   Genes: PA0655

28. Succinate-semialdehyde:NADP+ oxidoreductase
   H2O + Succinate semialdehyde + NADP+ => NADPH + Succinate + 2 H+  (cytoplasm)
   Genes: gabD

29. nitric-oxide reductase
   Ubiquinol-8 + 2 Nitric oxide => H2O + Nitrous oxide + Ubiquinone-8  (cytoplasm)
   Genes: norB or norC or nirQ or PA0521 or PA0522 or PA0525

30. L-Asparagine amidohydrolase
   L-Asparagine + H2O => NH4+ + L-Aspartate  (cytoplasm)
   Genes: ansB or ansA

31. ATP:L-aspartate 4-phosphotransferase
   L-Aspartate + ATP <=> ADP + 4-Phospho-L-aspartate  (cytoplasm)
   Genes: lysC

32. L-Aspartate + Oxygen >=< Iminoaspartate + H2O2
   Oxygen + L-Aspartate => Iminoaspartate + H2O2  (cytoplasm)
   Genes: nadB

33. Aspartyl-tRNA synthetase
   L-Aspartate + ATP + tRNA(Asp) => Pyrophosphate + L-Aspartyl-tRNA(Asp) + AMP  (cytoplasm)
   Genes: aspS

34. IMP:L-aspartate ligase (GDP-forming)
   IMP + L-Aspartate + GTP => GDP + N6-(1,2-Dicarboxyethyl)-AMP + Orthophosphate + 2 H+  (cytoplasm)
   Genes: purA

35. Octadecanoyl-[acyl-carrier protein] synthase
   H+ + Octadecenoyl-ACP (n-C18:1ACP) + NADH => Octadecanoyl-ACP + NAD+  (cytoplasm)
   Genes: PA4198

36. Hydroxybenzoate octaprenyltransferase
   all-trans-Octaprenyl diphosphate + 4-Hydroxybenzoate => Pyrophosphate + 3-Octaprenyl-4-hydroxybenzoate  (cytoplasm)
   Genes: ubiA

37. Inosine 5'-monophosphate phosphohydrolase
   H2O + IMP => Orthophosphate + Inosine  (cytoplasm)
   Genes: surE

38. (S)-3-Hydroxyisobutyryl-CoA hydrolase
   H2O + (S)-3-Hydroxyisobutyryl-CoA => (S)-3-Hydroxyisobutyrate + CoA  (cytoplasm)

39. Octanoyl-CoA:oxygen 2-oxidoreductase
   FAD + Octanoyl-CoA => trans-Oct-2-enoyl-CoA + FADH2  (cytoplasm)
   Genes: PA2552 or PA2550 or PA2815

40. Palmitoyl-CoA:oxygen 2-oxidoreductase
   FAD + Palmitoyl-CoA => trans-Hexadec-2-enoyl-CoA + FADH2  (cytoplasm)
   Genes: PA2552 or PA2550 or PA2815

41. L-Arginine carboxy-lyase
   L-Arginine + H+ => CO2 + Agmatine  (cytoplasm)
   Genes: speA or ldcA

42. ketol-acid reductoisomerase (2-Aceto-2-hydroxybutanoate)
   (S)-2-Aceto-2-hydroxybutanoate + NADPH + H+ => (R)-2,3-Dihydroxy-3-methylpentanoate + NADP+  (cytoplasm)
   Genes: ilvC

43. C4-homoserine lactone acylase
   N-Butyryl-L-homoserine lactone + H2O => homoserine lactone + H+ + Butanoate  (cytoplasm)
   Genes: pvdQ

44. thiosulfate transport via ABC system
   Thiosulfate [extracellular] + H2O [cytoplasm] + ATP [cytoplasm] => ADP [cytoplasm] + Thiosulfate [cytoplasm] + Orthophosphate [cytoplasm] + H+ [cytoplasm]
   Genes: cysA and (cysW or cysT) and sbp

45. O3-Acetyl-L-serine acetate-lyase (adding hydrogen sulfide)
   Thiosulfate + O-Acetyl-L-serine + H+ => Acetate + S-Sulfo-L-cysteine  (cytoplasm)
   Genes: cysM

46. riboflavin synthase
   3,4-dihydroxy-2-butanone 4-phosphate + 4-(1-D-Ribitylamino)-5-amino-2,6-dihydroxypyrimidine => 2 H2O + Orthophosphate + 6,7-Dimethyl-8-(1-D-ribityl)lumazine  (cytoplasm)
   Genes: ribE

47. O-Acetyl-L-homoserine acetate-lyase (adding methanethiol)
   Hydrogen sulfide + O-Acetyl-L-homoserine => Acetate + L-Homocysteine + H+  (cytoplasm)
   Genes: metY

48. sodium proton antiporter (H:NA is 1.5)
   3 H+ [extracellular] + 2 Sodium [cytoplasm] => 2 Sodium [extracellular] + 3 H+ [cytoplasm]
   Genes: nhaB

49. trans-4-Hydroxy-L-proline:NAD+ oxidoreductase
   FAD + trans-4-Hydroxy-L-proline => L-1-Pyrroline-3-hydroxy-5-carboxylate + FADH2  (cytoplasm)
   Genes: putA

Subsystem: Fatty acid biosynthesis